A KEGG organism pathway
Organism: Vibrio sp. NTOU-M3 (Prokaryotes > Bacteria > other Gammaproteobacteria > Vibrio)
Derived from the reference map by orthology, which does not show that the pathway is active here.
Only part of this genome's gene assignments is listed here.

Reactions:
- 3-Oxo-OPC8-CoA => OPC6-CoA. OPC6-CoA + Acetyl-CoA <=> CoA + 3-Oxo-OPC8-CoA (R07891, EC 2.3.1.16). Catalysed by acetyl-CoA acyltransferase: fadI (AB2S62_09825), fadA (AB2S62_14570).
- 3-Oxo-OPC6-CoA => OPC4-CoA. OPC4-CoA + Acetyl-CoA <=> CoA + 3-Oxo-OPC6-CoA (R07895, EC 2.3.1.16). Catalysed by acetyl-CoA acyltransferase: fadI, fadA.
- 3-Oxo-OPC4-CoA => (+)-7-Isojasmonic acid CoA. (+)-7-Isojasmonic acid CoA + Acetyl-CoA <=> CoA + 3-Oxo-OPC4-CoA (R07899, EC 2.3.1.16). Catalysed by acetyl-CoA acyltransferase: fadI, fadA.

This pathway is alpha-Linolenic acid metabolism - Vibrio sp. NTOU-M3.
KEGG pathway vio00592
Class: Metabolism > Lipid metabolism
